One subsystem of AGORA2 Klebsiella pneumoniae subsp pneumoniae KPNIH11, a genome-scale metabolic model of Klebsiella pneumoniae subsp pneumoniae KPNIH11, version 2.01: 5 reactions and 7 genes.
Reactions are grouped by the subsystem they have in other AGORA2 strains.

1. GD1b synthase
   CMP-N-acetyl-beta-neuraminate(2-) + ganglioside GM1 ⇌ CMP + GD1b + H+  (cytoplasm)
   Genes: WP_004151341.1 or KPNIH11_RS23515

2. GD2 synthase
   N-Acetyl-D-galactosaminyl-1,4-beta-N-acetylneuraminyl-2,3-alpha-D- galactosyl-1,4-beta-D-glucosylceramide + CMP-N-acetyl-beta-neuraminate(2-) ⇌ CMP + GD2 + H+  (cytoplasm)
   Genes: WP_004151341.1 or KPNIH11_RS23515

3. GQ1 synthase
   CMP-N-acetyl-beta-neuraminate(2-) + GT1a ⇌ CMP + GQ1 + H+  (cytoplasm)
   Genes: KPNIH11_RS23515 or WP_004151341.1

4. GT1b synthase
   CMP-N-acetyl-beta-neuraminate(2-) + N-acetylneuraminosyl-D-galactosyl-N-acetyl-D-galactosaminyl-(N-acetylneuraminosyl)-D-galactosyl-D-glucosylceramide dianion ⇌ CMP + GT1b + H+  (cytoplasm)
   Genes: KPNIH11_RS23515 or WP_004151341.1

5. Sialidase, Cytosol (Neu2)
   GT1b + H2O → N-acetylneuraminate + GD1b  (cytoplasm)
   Genes: WP_002912825.1 or WP_004151964.1 or KPNIH11_RS13380 or KPNIH11_RS21400 or KPNIH11_RS19610
   MetaNetX MNXR85310

Subsystem: O-glycan degradation